Purine and Pyrimidine Biosynthesis in an organism or community that the file does not name
Subsystem of CL_bin_27_pep (JianfengLiu1/Biohydrogen_GEMs_iMeta), a genome-scale metabolic model of an organism or community that the file does not name. It holds 23 reactions and 18 genes.
The model file names no subsystems; reactions are grouped by the subsystem or pathway that their identifiers have in BiGG, VMH, KEGG or MetaCyc, so a group may be only a fragment of its pathway.

1. Adenylosuccinate synthase, EC 6.3.4.4
   L-Aspartate + GTP + IMP → N6-(1,2-Dicarboxyethyl)-AMP + GDP + 2 H+ + Phosphate  (cytosol)
   Genes: CL_bin_27_GM000506
   Rhea 15753, 15754; KEGG R01135; MetaNetX MNXR95495

2. Adenylsuccinate lyase, EC 4.3.2.2
   N6-(1,2-Dicarboxyethyl)-AMP ⇌ AMP + Fumarate  (cytosol)
   Genes: CL_bin_27_GM001435
   Rhea 16853, 16854; KEGG R01083; MetaNetX MNXR95493

3. Adenylosuccinate lyase, EC 4.3.2.2
   (S)-2-[5-Amino-1-(5-phospho-D-ribosyl)imidazole-4-carboxamido]succinate ⇌ 5-Amino-1-(5-Phospho-D-ribosyl)imidazole-4-carboxamide + Fumarate  (cytosol)
   Genes: CL_bin_27_GM001435
   Rhea 23920, 23921; KEGG R04559; MetaNetX MNXR108966

4. Phosphoribosylaminoimidazolecarboxamide formyltransferase, EC 2.1.2.3
   10-Formyltetrahydrofolate + 5-Amino-1-(5-Phospho-D-ribosyl)imidazole-4-carboxamide ⇌ 5-Formamido-1-(5-phospho-D-ribosyl)imidazole-4-carboxamide + 5,6,7,8-Tetrahydrofolate  (cytosol)
   Genes: CL_bin_27_GM001249
   Rhea 22192, 22193; KEGG R04560; MetaNetX MNXR95639

5. IMP cyclohydrolase, EC 2.1.2.3, 3.5.4.10
   H2O + IMP ⇌ 5-Formamido-1-(5-phospho-D-ribosyl)imidazole-4-carboxamide  (cytosol)
   Genes: CL_bin_27_GM001249
   Rhea 18445, 18446; KEGG R01127; MetaNetX MNXR100783

6. Phosphoribosylglycinamide formyltransferase, EC 2.1.2.2
   10-Formyltetrahydrofolate + N1-(5-Phospho-D-ribosyl)glycinamide ⇌ N2-Formyl-N1-(5-phospho-D-ribosyl)glycinamide + H+ + 5,6,7,8-Tetrahydrofolate  (cytosol)
   Genes: CL_bin_27_GM001293
   Rhea 15053, 15054; KEGG R04325; MetaNetX MNXR99623

7. Phosphoribosylformylglycinamidine synthase, EC 6.3.5.3
   ATP + N2-Formyl-N1-(5-phospho-D-ribosyl)glycinamide + L-Glutamine + H2O → ADP + 2-(Formamido)-N1-(5-phospho-D-ribosyl)acetamidine + L-Glutamate + 2 H+ + Phosphate  (cytosol)
   Genes: CL_bin_27_GM001334
   Rhea 17129, 17130; MetaNetX MNXR138721

8. Phosphoribosylaminoimidazole synthase, EC 6.3.3.1
   ATP + 2-(Formamido)-N1-(5-phospho-D-ribosyl)acetamidine → ADP + 5-amino-1-(5-phospho-D-ribosyl)imidazole + H+ + Phosphate  (cytosol)
   Rhea 23032, 23033; MetaNetX MNXR138720

9. Fumarate dependent DHORD, EC 1.3.98.1
   (S)-Dihydroorotate + Fumarate → Orotate + Succinate  (cytosol)
   Genes: CL_bin_27_GM000392
   Rhea 30059, 30060; KEGG R01867; MetaNetX MNXR97425

10. Orotate phosphoribosyltransferase, EC 2.4.2.10
   Orotidine 5'-phosphate + Diphosphate ⇌ Orotate + 5-Phospho-alpha-D-ribose 1-diphosphate  (cytosol)
   Genes: CL_bin_27_GM001600
   Rhea 10380, 10381; KEGG R01870; MetaNetX MNXR102231

11. Glutamine phosphoribosyldiphosphate amidotransferase, EC 2.4.2.14
   L-Glutamine + H2O + 5-Phospho-alpha-D-ribose 1-diphosphate → L-Glutamate + Diphosphate + 5-Phospho-beta-D-ribosylamine  (cytosol)
   Genes: CL_bin_27_GM000983
   Rhea 14905, 14906; KEGG R01072; MetaNetX MNXR100287

12. Phosphoribosylglycinamide synthase, EC 6.3.4.13
   ATP + Glycine + 5-Phospho-beta-D-ribosylamine ⇌ ADP + N1-(5-Phospho-D-ribosyl)glycinamide + H+ + Phosphate  (cytosol)
   Genes: CL_bin_27_GM000538
   KEGG R04144; MetaNetX MNXR103139

13. Aspartate carbamoyltransferase, EC 2.1.3.2
   L-Aspartate + Carbamoyl phosphate → N-Carbamoyl-L-aspartate + H+ + Phosphate  (cytosol)
   Genes: CL_bin_27_GM000277 or CL_bin_27_GM001635 or (CL_bin_27_GM001635 and CL_bin_27_GM001636)
   Rhea 20013, 20014; KEGG R01397; MetaNetX MNXR96080

14. Dihydroorotase, EC 3.5.2.3
   (S)-Dihydroorotate + H2O ⇌ N-Carbamoyl-L-aspartate + H+  (cytosol)
   Genes: CL_bin_27_GM000277 or CL_bin_27_GM001142
   Rhea 24296, 24297; KEGG R01993; MetaNetX MNXR97428

15. CTP synthase (glutamine), EC 6.3.4.2
   ATP + L-Glutamine + H2O + UTP → ADP + CTP + L-Glutamate + 2 H+ + Phosphate  (cytosol)
   Genes: CL_bin_27_GM000563
   Rhea 26426, 26427; KEGG R00573; MetaNetX MNXR96945

16. Dihydoorotic acid dehydrogenase (quinone8)
   (S)-Dihydroorotate + Ubiquinone-8 → Orotate + Ubiquinol-8  (cytosol)
   Genes: CL_bin_27_GM000392
   Rhea 28687, 28688; MetaNetX MNXR97418

17. Dihydroorotic acid (menaquinone-8)
   (S)-Dihydroorotate + Menaquinone 8 → Menaquinol 8 + Orotate  (cytosol)
   Genes: CL_bin_27_GM000392
   Rhea 29199, 29200; MetaNetX MNXR97421

18. Dihydoorotic acid dehydrogenase  irreversible, EC 1.3.99.11
   (S)-Dihydroorotate + O2 → Hydrogen peroxide + Orotate  (cytosol)
   Genes: CL_bin_27_GM000392
   Rhea 15441, 15442; MetaNetX MNXR97426

19. IMP dehydrogenase, EC 1.1.1.205
   H2O + IMP + NAD+ → H+ + NADH + Xanthosine 5'-phosphate  (cytosol)
   Genes: CL_bin_27_GM000878
   Rhea 11708, 11709; KEGG R01130; MetaNetX MNXR100830

20. GMP synthase, EC 6.3.5.2
   ATP + Ammonium + Xanthosine 5'-phosphate → AMP + GMP + 2 H+ + Diphosphate  (cytosol)
   Genes: CL_bin_27_GM001092
   Rhea 18301, 18302; KEGG R01230; MetaNetX MNXR100383

21. GMP synthase, EC 6.3.5.2
   ATP + L-Glutamine + H2O + Xanthosine 5'-phosphate → AMP + L-Glutamate + GMP + 2 H+ + Diphosphate  (cytosol)
   Genes: CL_bin_27_GM001092
   Rhea 11680, 11681; KEGG R01231; MetaNetX MNXR100384

22. Orotidine-5'-phosphate decarboxylase, EC 4.1.1.23
   H+ + Orotidine 5'-phosphate → CO2 + UMP  (cytosol)
   Genes: CL_bin_27_GM001566
   Rhea 11596, 11597; KEGG R00965; MetaNetX MNXR102190

23. Phosphoribosylaminoimidazolesuccinocarboxamide synthase, EC 6.3.2.6
   5-amino-1-(5-phospho-D-ribosyl)imidazole-4-carboxylate + L-Aspartate + ATP → (S)-2-[5-Amino-1-(5-phospho-D-ribosyl)imidazole-4-carboxamido]succinate + ADP + H+ + Phosphate  (cytosol)
   Genes: CL_bin_27_GM000529
   Rhea 22628, 22629; KEGG R04591; MetaNetX MNXR108987